Phosphatidylcholine Biosynthesis PC(24:0/18:3(9Z,12Z,15Z)) (SMP0131319, PW132987)

Organism: Mus musculus
Category: Metabolite Pathway / Metabolic
Propagated by homology from PW015879

Summary:
Phosphatidylcholines (PC) are a class of phospholipids that incorporate a phosphocholine headgroup into a diacylglycerol backbone. They are the most abundant phospholipid in eukaryotic cell membranes and has both structural and signalling roles. In eukaryotes, there exist two phosphatidylcholine biosynthesis pathways: the Kennedy pathway and the methylation pathway. The Kennedy pathway begins with the direct phosphorylation of free choline into phosphocholine followed by conversion into CDP-choline and subsequently phosphatidylcholine. It is the major synthesis route in animals. The methylation pathway involves the 3 successive methylations of phosphatidylethanolamine to form phosphatidylcholine. The first reaction of the Kennedy pathway involves the cytosol-localized enzyme choline/ethanolamine kinase catalyzing the conversion of choline into phosphocholine. Second, choline-phosphate cytidylyltransferase, localized to the endoplasmic reticulum membrane, catalyzes the conversion of phosphocholine to CDP-choline. Last, choline/ethanolaminephosphotransferase catalyzes phosphatidylcholine biosynthesis from CDP-choline. It requires either magnesium or manganese ions as cofactors. A parallel Kennedy pathway forms phosphatidylethanolamine from ethanolamine - the only difference being a different enzyme, ethanolamine-phosphate cytidylyltransferase, catalyzing the second step. Phosphatidylethanolamine is also synthesized from phosphatidylserine in the mitochondrial membrane by phosphatidylserine decarboxylase. Phosphatidylethanolamine funnels into the methylation pathway in which phosphatidylethanolamine N-methyltransferase (PEMT) then catalyzes three sequential N-methylation steps to convert phosphatidylethanolamine to phosphatidylcholine. PEMT uses S-adenosyl-L-methionine as a methyl donor.

Proteins:
Ethanolamine-phosphate cytidylyltransferase (Pcyt2, Q922E4); Phosphatidylethanolamine N-methyltransferase (Pemt, Q61907); Phosphatidylethanolamine N-methyltransferase (Pemt, Q8R0I1); Choline-phosphate cytidylyltransferase; Choline/ethanolamine kinase; Choline/EthanolaminePhosphoTransferase

Genes in the diagram:
Chka, Cept1

Metabolites:
Adenosine diphosphate; Adenosine triphosphate; Carbon dioxide; CDP-Choline; CDP-ethanolamine; Choline; Cytidine monophosphate; Cytidine triphosphate; DG(24:0/18:3(9Z,12Z,15Z)/0:0); Ethanolamine; Hydrogen Ion; O-Phosphoethanolamine; PC(24:0/18:3(9Z,12Z,15Z)); PE(24:0/18:3(9Z,12Z,15Z)); PE-NMe(24:0/18:3(9Z,12Z,15Z)); PE-NMe2(24:0/18:3(9Z,12Z,15Z)); Phosphorylcholine; PS(24:0/18:3(9Z,12Z,15Z)); Pyrophosphate; S-Adenosylhomocysteine; S-Adenosylmethionine

Reactions among these elements:
1. Ethanolamine + Adenosine triphosphate => O-Phosphoethanolamine + Adenosine diphosphate + Hydrogen Ion; enzyme: Choline/ethanolamine kinase (Chka)
2. Cytidine triphosphate + O-Phosphoethanolamine => Pyrophosphate + CDP-ethanolamine; enzyme: Ethanolamine-phosphate cytidylyltransferase (Pcyt2)
3. CDP-ethanolamine + DG(24:0/18:3(9Z,12Z,15Z)/0:0) => Cytidine monophosphate + PE(24:0/18:3(9Z,12Z,15Z)); enzyme: Choline/ethanolaminephosphotransferase
4. S-Adenosylmethionine + PE(24:0/18:3(9Z,12Z,15Z)) => S-Adenosylhomocysteine + PE-NMe(24:0/18:3(9Z,12Z,15Z)); enzyme: Phosphatidylethanolamine N-methyltransferase
5. PE-NMe(24:0/18:3(9Z,12Z,15Z)) + S-Adenosylmethionine => PE-NMe2(24:0/18:3(9Z,12Z,15Z)) + S-Adenosylhomocysteine; enzyme: Phosphatidylethanolamine N-methyltransferase
6. S-Adenosylmethionine + PE-NMe2(24:0/18:3(9Z,12Z,15Z)) => S-Adenosylhomocysteine + PC(24:0/18:3(9Z,12Z,15Z)); enzyme: Phosphatidylethanolamine N-methyltransferase
7. Choline + Adenosine triphosphate => Phosphorylcholine + Adenosine diphosphate; enzyme: Choline/ethanolamine kinase (Chka)
8. Phosphorylcholine + Cytidine triphosphate + Hydrogen Ion => CDP-Choline + Pyrophosphate; enzyme: Choline-phosphate cytidylyltransferase (Pcyt1a)
9. CDP-Choline + DG(24:0/18:3(9Z,12Z,15Z)/0:0) => Cytidine monophosphate + Hydrogen Ion + PC(24:0/18:3(9Z,12Z,15Z)); enzyme: Choline/ethanolaminephosphotransferase
10. PS(24:0/18:3(9Z,12Z,15Z)) => PE(24:0/18:3(9Z,12Z,15Z)) + Carbon dioxide; enzyme: Phosphatidylserine decarboxylase

References:
PMID 8307580, PMID 7918629, PMID 9148929, PMID 15489334, PMID 21183079, PMID 9714798, PMID 10706593, PMID 19468303